A KEGG organism pathway
Organism: Staphylococcus capitis subsp. capitis (Prokaryotes > Bacteria > Bacilli > Staphylococcus)
The steps and any description are KEGG's general ones. This genome's genes are matched to them by orthology.

Reaction sequence 1:
1. Nitrate => Nitrite. Nitrite + Acceptor + H2O <=> Nitrate + Reduced acceptor (R00798, EC 1.7.99.-). Catalysed by nitrate reductase / nitrite oxidoreductase, alpha subunit: narG (AYP1020_1585); nitrate reductase / nitrite oxidoreductase, beta subunit: narY (AYP1020_1584); nitrate reductase gamma subunit: narX (AYP1020_1582). Alternatively: Nitrate + Hydroquinone <=> Nitrite + Quinone + H2O (R09497, EC 1.7.5.1). Catalysed by nitrate reductase / nitrite oxidoreductase, alpha subunit: narG; nitrate reductase / nitrite oxidoreductase, beta subunit: narY; nitrate reductase gamma subunit: narX.
2. Nitrite => Ammonia. Ammonia + 3 NAD+ + 2 H2O <=> Nitrite + 3 NADH + 3 H+ (R00787, EC 1.7.1.4). Catalysed by nitrite reductase [NAD(P)H] small subunit: nasE (AYP1020_1587); nitrite reductase [NAD(P)H] large subunit: nasD (AYP1020_1588).

This pathway is Nitrogen cycle - Staphylococcus capitis subsp. capitis.
KEGG pathway scap01310
Class: Pathway map

This map is essentially the same as map00910 Nitrogen metabolism, but an emphasis here is how chemical compounds are transformed as a biogeochemical cycle and how different microorganisms are involved in specific transformation processes represented by KEGG module M numbers. They include: nitrogen fixation of converting atmospheric nitrogen to ammonia by diazotrophs, such as Rhizobium and Klebsiella, nitrification or oxidation of ammonia to nitrite and nitrate by denitrifying bacteria, such as Nitrosospira, denitrification or reduction of nitrate ultimately to molecular nitrogen by denitrifying bacteria, such as Pseudomonas, dissimilatory nitrate reduction from nitrate to ammonia by many bacteria including Enterobacteria, and annamox or anaerobic ammonium oxidation for conversion of nitrite and ammonium ion directly to molecular nitrogen by certain Planctomycetota. In the nitrogen cycle, eukaryotes are involved only in the energy-consuming assimilatory nitrate reduction. More details of organism groups responsible for each transformation step can be viewed from Taxonomy mapping.
